One subsystem of sci_primary_model (kaist-sbml/gem), a genome-scale metabolic model of an organism or community that the file does not name: 3 reactions and 4 genes.

- Ammonium + sym-homospermidinium(3+) ⇌ 2 Putrescine in the cytoplasm. putrescine:putrescine 4-aminobutyltransferase (ammonia-forming), encoded by B446_30350 or B446_04245 or B446_30695.
- O2 + H2O + 1,5-Diaminopentane ⇌ 5-aminopentanal + Ammonium + Hydrogen peroxide in the cytoplasm. primary-amine oxidase, encoded by B446_28565.
- Ammonium + 1-methylpyrrolinium + Hydrogen peroxide ⇌ O2 + N-methylputrescinium(2+) in the cytoplasm. primary-amine oxidase, encoded by B446_28565.

Subsystem: Tropane, piperidine and pyridine alkaloid biosynthesis